Ubiquinone and other terpenoid-quinone biosynthesis in Bacillus cereus NC7401
Subsystem of AGORA2 Bacillus cereus NC7401, a genome-scale metabolic model of Bacillus cereus NC7401, version 2.01. It holds 25 reactions and 15 genes.

1. Chorismate pyruvate lyase (CHRPL), EC 4.1.3.40
   chorismate → 4-hydroxybenzoate + Pyruvate  (cytosol)
   MetaNetX MNXR1161

2. Hydroxybenzoate octaprenyltransferase (HBZOPT), EC 2.5.1.39
   4-hydroxybenzoate + all-trans-Octaprenyl diphosphate → 3-Octaprenyl-4-hydroxybenzoate + Diphosphate  (cytosol)
   MetaNetX MNXR55621

3. Octaprenyl-hydroxybenzoate decarboxylase (OPHBDC), EC 4.1.1.-
   3-Octaprenyl-4-hydroxybenzoate + proton → 2-Octaprenylphenol + Carbon dioxide  (cytosol)
   MetaNetX MNXR3978

4. 2-Octaprenylphenol hydroxylase (anaerobic) (OPHHX3)
   2-Octaprenylphenol + 2 ATP + 3 Water + Nicotinamide adenine dinucleotide → 2-Octaprenyl-6-hydroxyphenol + 2 ADP + 3 proton + Nicotinamide adenine dinucleotide - reduced + 2 hydrogenphosphate  (cytosol)
   MetaNetX MNXR3981

5. 2-octaprenyl-6-hydroxyphenol methylase (OHPHM), EC 2.1.1.222, 2.1.1.64
   2-Octaprenyl-6-hydroxyphenol + S-Adenosyl-L-methionine → 2-Octaprenyl-6-methoxyphenol + S-Adenosyl-L-homocysteine + proton  (cytosol)
   Genes: WP_000428846.1 or BCN_RS06380
   MetaNetX MNXR3953

6. 2-octaprenyl-6-methoxyphenol hydroxylase (anaerobic) (OMPHHX3), EC 1.14.13.-
   2-Octaprenyl-6-methoxyphenol + 2 ATP + 3 Water + Nicotinamide adenine dinucleotide → 2-Octaprenyl-6-methoxy-1,4-benzoquinol + 2 ADP + 3 proton + Nicotinamide adenine dinucleotide - reduced + 2 hydrogenphosphate  (cytosol)

7. 2-Octaprenyl-6-methoxy-benzoquinol methylase (OMBZLM), EC 2.1.1.201
   2-Octaprenyl-6-methoxy-1,4-benzoquinol + S-Adenosyl-L-methionine → 2-Octaprenyl-3-methyl-6-methoxy- 1,4-benzoquinol + S-Adenosyl-L-homocysteine + proton  (cytosol)
   MetaNetX MNXR69584

8. 2-Octaprenyl-3-methyl-6-methoxy-1,4-benzoquinol hydroxylase (anaerobic) (OMMBLHX3), EC 1.14.13.-
   2-Octaprenyl-3-methyl-6-methoxy- 1,4-benzoquinol + 2 ATP + 3 Water + Nicotinamide adenine dinucleotide → 2-Octaprenyl-3-methyl-5-hydroxy-6-methoxy-1,4-benzoquinol + 2 ADP + 3 proton + Nicotinamide adenine dinucleotide - reduced + 2 hydrogenphosphate  (cytosol)
   MetaNetX MNXR69587

9. 3-Dimethylubiquinonol 3-methyltransferase (DMQMT), EC 2.1.1.64
   2-Octaprenyl-3-methyl-5-hydroxy-6-methoxy-1,4-benzoquinol + S-Adenosyl-L-methionine → S-Adenosyl-L-homocysteine + proton + Ubiquinol-8  (cytosol)
   MetaNetX MNXR1632

10. S-adenosylmethione,2-demthylmenaquinone methyltransferase (menaquinone 7) (AMMQT72)
   S-Adenosyl-L-homocysteine + Menaquinol 7 + Nicotinamide adenine dinucleotide phosphate → 2-Demethylmenaquinone 7 + S-Adenosyl-L-methionine + Nicotinamide adenine dinucleotide phosphate - reduced  (cytosol)
   MetaNetX MNXR93929

11. 1,4-dihydroxy-2-naphthoate polyprenyltransferase (DHNAOT7), EC 2.5.1.74
   2-Demethylmenaquinone 7 + Carbon dioxide + Nicotinamide adenine dinucleotide - reduced + Diphosphate → 1,4-Dihydroxy-2-naphthoate + all-trans-Heptaprenyl diphosphate + Nicotinamide adenine dinucleotide  (cytosol)
   MetaNetX MNXR79883

12. 1,4-dihydroxy-2-naphthoate octaprenyltransferase (DHNAOT)
   1,4-Dihydroxy-2-naphthoate + all-trans-Octaprenyl diphosphate → 2-Demethylmenaquinone 8 + Carbon dioxide + proton + Diphosphate  (cytosol)
   Genes: 334406.4.4718.peg

13. S-adenosylmethione:2-demthylmenaquinone methyltransferase (menaquinone 8) (AMMQT8)
   2-Demethylmenaquinone 8 + S-Adenosyl-L-methionine → S-Adenosyl-L-homocysteine + proton + Menaquinone 8  (cytosol)
   Genes: BCN_RS16130 or BCN_RS03360

14. 2-heptaprenyl-1,4-naphthoquinone methyltransferase (EC 2.1.1.163) (PHYQS), EC 2.1.1.-
   S-Adenosyl-L-methionine + Demethylphylloquinone ⇌ S-Adenosyl-L-homocysteine + proton + phylloquinone  (cytosol)
   Genes: (BCN_RS16130 or BCN_RS03360) or (WP_000428846.1 or BCN_RS06380)
   MetaNetX MNXR74897

15. 1,4-dihydroxy-2-naphthoate octaprenyltransferase (DHNAOT4), EC 2.5.1.74
   1,4-Dihydroxy-2-naphthoate + proton + all-trans-Octaprenyl diphosphate → 2-Demethylmenaquinol 8 + Carbon dioxide + Diphosphate  (cytosol)
   MetaNetX MNXR55224

16. S-adenosylmethione:2-demthylmenaquinole methyltransferase (menaquinone 8) (AMMQLT8), EC 2.1.1.163
   2-Demethylmenaquinol 8 + S-Adenosyl-L-methionine → S-Adenosyl-L-homocysteine + proton + Menaquinol 8  (cytosol)
   MetaNetX MNXR710

17. 2 succinyl 6 hydroxy 2 4 cyclohexadiene 1 carboxylate synthase (2S6HCC), EC 4.2.99.20, 2.2.1.9
   2-Oxoglutarate + proton + Isochorismate ⇌ 2-Succinyl-6-hydroxy-2,4-cyclohexadiene-1-carboxylate + Carbon dioxide + Pyruvate  (cytosol)
   MetaNetX MNXR27537

18. O-succinylbenzoate-CoA synthase (SUCBZS), EC 4.2.1.-
   2-Succinyl-6-hydroxy-2,4-cyclohexadiene-1-carboxylate → Water + o-Succinylbenzoate  (cytosol)
   Genes: 334406.4.4711.peg
   MetaNetX MNXR4945

19. o-succinylbenzoate-CoA ligase (SUCBZL), EC 6.2.1.26
   ATP + Coenzyme A + o-Succinylbenzoate → AMP + Diphosphate + O-Succinylbenzoyl-CoA  (cytosol)
   Genes: 334406.4.4712.peg
   MetaNetX MNXR4944

20. 1,4-dihydroxy-2-naphthoyl-CoA synthase (DHNAS)
   proton + O-Succinylbenzoyl-CoA → 1,4-Dihydroxy-2-naphthoyl-CoA + Water  (cytosol)
   Genes: BCN_RS24005 or (WP_000775430.1 or BCN_RS12395)

21. 1,4-dihydroxy-2-naphthoyl-CoA hydrolase (NCOAH)
   1,4-Dihydroxy-2-naphthoyl-CoA + Water → Coenzyme A + 1,4-Dihydroxy-2-naphthoate + proton  (cytosol)
   Genes: 334406.4.4755.peg

22. naphthoate synthase (NPHS), EC 4.1.3.36
   O-Succinylbenzoyl-CoA → Coenzyme A + 1,4-Dihydroxy-2-naphthoate  (cytosol)
   Genes: 334406.4.4714.peg
   MetaNetX MNXR3857

23. isochorismate synthase (ICHORS), EC 5.4.99.6
   chorismate ⇌ Isochorismate  (cytosol)
   Genes: 334406.4.4717.peg
   MetaNetX MNXR3070

24. 2-succinyl-5-enolpyruvyl-6-hydroxy-3-cyclohexene-1-carboxylic-acid synthase (SEPHCHS), EC 2.2.1.9
   2-Oxoglutarate + proton + Isochorismate → 2-Succinyl-5-enolpyruvyl-6-hydroxy-3-cyclohexene-1-carboxylate + Carbon dioxide  (cytosol)
   Genes: 334406.4.4716.peg
   MetaNetX MNXR57284

25. 2-succinyl-6-hydroxy-2,4-cyclohexadiene-1-carboxylate synthase (SHCHCS3), EC 4.2.99.20
   2-Succinyl-5-enolpyruvyl-6-hydroxy-3-cyclohexene-1-carboxylate → 2-Succinyl-6-hydroxy-2,4-cyclohexadiene-1-carboxylate + Pyruvate  (cytosol)
   Genes: 334406.4.4715.peg
   MetaNetX MNXR57288